Aminoacyl-tRNA biosynthesis in Homo sapiens
Subsystem of model_modified (SysBioChalmers/EnzymeConstrained_humanModels), a genome-scale metabolic model of Homo sapiens. It holds 21 reactions and 57 genes.

reaction | equation | compartment | EC | gene rule | PMID
HMR_5130 | ATP + tRNA(tyr) + tyrosine => AMP + L-tyrosyl-tRNA(tyr) + PPi | cytosol | 6.1.1.1 | YARS1 or YARS2 | -
HMR_5131 | alanine + ATP + tRNA(ala) => AMP + L-alanyl-tRNA(ala) + PPi | cytosol | 6.1.1.7 | AARS1 or AARS2 | -
HMR_5132 | arginine + ATP + tRNA(arg) => AMP + L-arginyl-tRNA(arg) + PPi | cytosol | 6.1.1.19 | RARS1 or RARS2 | -
HMR_5133 | asparagine + ATP + tRNA(asn) => AMP + L-asparaginyl-tRNA(asn) + PPi | cytosol | 6.1.1.22 | NARS1 or NARS2 | -
HMR_5134 | aspartate + ATP + tRNA(asp) => AMP + L-aspartyl-tRNA(asp) + PPi | cytosol | 6.1.1.12 | DARS1 or DARS2 | -
HMR_5135 | ATP + cysteine + tRNA(cys) => AMP + L-cysteinyl-tRNA(cys) + PPi | cytosol | 6.1.1.16 | CARS1 or CARS2 or ENSG00000278191 | -
HMR_5136 | ATP + glutamine + tRNA(gln) => AMP + L-glutaminyl-tRNA(gln) + PPi | cytosol | 6.1.1.18 | QARS1 | -
HMR_5137 | ATP + glutamate + tRNA(glu) => AMP + L-glutamyl-tRNA(glu) + PPi | cytosol | 6.1.1.17 | EARS2 or EPRS1 | -
HMR_5138 | ATP + glycine + tRNA(gly) => AMP + glycyl-tRNA(gly) + PPi | cytosol | 6.1.1.14 | GARS1 | -
HMR_5139 | ATP + histidine + tRNA(his) => AMP + L-histidyl-tRNA(his) + PPi | cytosol | 6.1.1.21 | HARS2 or HARS1 | -
HMR_5140 | ATP + isoleucine + tRNA(ile) => AMP + L-isoleucyl-tRNA(ile) + PPi | cytosol | 6.1.1.5 | IARS2 or IARS1 | -
HMR_5141 | ATP + leucine + tRNA(leu) => AMP + L-leucyl-tRNA(leu) + PPi | cytosol | 6.1.1.4 | LARS2 or LARS1 | -
HMR_5142 | ATP + lysine + tRNA(lys) => AMP + L-lysyl-tRNA(lys) + PPi | cytosol | 6.1.1.6 | KARS1 | -
HMR_5143 | ATP + methionine + tRNA(met) => AMP + L-methionyl-tRNA(met) + PPi | cytosol | 6.1.1.10 | MARS1 or MARS2 | -
HMR_5144 | 10-formyl-THF + L-methionyl-tRNA(met) => N-formylmethionyl-tRNA + THF | cytosol | 2.1.2.9 | MTFMT | -
HMR_5145 | ATP + phenylalanine + tRNA(phe) => AMP + L-phenylalanyl-tRNA(phe) + PPi | cytosol | 6.1.1.20 | FARSB or FARS2 or FARSA | -
HMR_5146 | ATP + proline + tRNA(pro) => AMP + L-prolyl-tRNA(pro) + PPi | cytosol | 6.1.1.15 | EPRS1 or PARS2 | -
HMR_5147 | ATP + serine + tRNA(ser) => AMP + L-seryl-tRNA(ser) + PPi | cytosol | 6.1.1.11 | SARS1 or SARS2 or ENSG00000283104 | -
HMR_5148 | ATP + threonine + tRNA(thr) => AMP + L-threonyl-tRNA(thr) + PPi | cytosol | 6.1.1.3 | TARS1 or TARS2 or TARS3 | -
HMR_5149 | ATP + tRNA(trp) + tryptophan => AMP + L-tryptophanyl-tRNA(trp) + PPi | cytosol | 6.1.1.2 | WARS2 or WARS1 | -
HMR_5150 | ATP + tRNA(val) + valine => AMP + L-valyl-tRNA(val) + PPi | cytosol | 6.1.1.9 | ENSG00000096171 or VARS2 or VARS1 or ENSG00000206476 or ENSG00000223494 or ENSG00000224264 or ENSG00000226589 or ENSG00000227686 or ENSG00000230985 or ENSG00000231116 or ENSG00000231945 or ENSG00000234032 or ENSG00000236178 or ENSG00000285089 or ENSG00000285192 or ENSG00000285213 or ENSG00000285224 or ENSG00000285515 | -